AGORA2 Streptococcus pneumoniae 2070109: Terpenoid backbone biosynthesis
Organism: Streptococcus pneumoniae 2070109
3 reactions and 1 gene.

1. 2-C-methyl-D-erythritol 4-phosphate cytidylyltransferase, EC 2.7.7.60
   2-C-methyl-D-erythritol 4-phosphate + CTP + H+ → 4-(cytidine 5-diphospho)-2-C-methyl-D-erythritol + Diphosphate  (cytosol)
   Genes: AMCSP04_RS09295
   MetaNetX MNXR69431

2. prenyl transferase, EC 2.5.1.30
   Farnesyl diphosphate + 4 Isopentenyl diphosphate → all-trans-Heptaprenyl diphosphate + 4 Diphosphate  (cytosol)

3. all-trans-Heptaprenyltransferase, EC 2.5.1.90
   all-trans-Heptaprenyl diphosphate + Isopentenyl diphosphate → all-trans-Octaprenyl diphosphate + Diphosphate  (cytosol)
   MetaNetX MNXR74518